One subsystem of 1121308.8.PATRIC.KEGGprot.bhi (csbl/cdifficile_diet_interactions), a genome-scale metabolic model of an organism or community that the file does not name: 22 reactions and 77 genes.
The model file names no subsystems; reactions are grouped by the subsystem or pathway that their identifiers have in BiGG, VMH, KEGG or MetaCyc, so a group may be only a fragment of its pathway.
The model names genes by KEGG entries, such as dat:HRM2_08670. These are probably homologs, not this organism's own genes.

1. Protein-N(pai)-phosphohistidine:sugar N(pai)-phosphotransferase, EC 2.7.1.69
   D-Mannitol + Protein N-pros-phosphohistidine <=> Protein histidine + 1-O-phosphonato-D-mannitol  (cytosol)
   Genes: dat:HRM2_08670 or cdc:CD196_2177 or esx:ESOMN_v1c03080 or cdf:CD630_23320

2. Protein-N(pai)-phosphohistidine:sugar N(pai)-phosphotransferase, EC 2.7.1.69
   D-Fructose + Protein N-pros-phosphohistidine <=> D-fructose-1-phosphate + Protein histidine  (cytosol)
   Genes: far:ABE41_017920 or cdf:CD630_24880 or bpu:BPUM_0217 or cdf:CD630_02060 or puf:UFO1_3332 or cdf:CD630_22690 or tep:TepRe1_2251 or pdc:CDIF630_03298 or cdf:CD630_30140 or cdf:CD630_30150 or cdf:CD630_31340 or lae:LBAT_0788 or roc:HF520_02025 or gwc:GWCH70_3394 or hli:HLI_15845 or cdf:CD630_25670 or pdc:CDIF630_03417 or cdc:CD196_2867 or cdf:CD630_25660

3. D-Fructose 1-phosphate D-glyceraldehyde-3-phosphate-lyase, EC 4.1.2.13
   D-fructose-1-phosphate <=> D-Glyceraldehyde + Glycerone-phosphate  (cytosol)
   Genes: cdc:CD196_0388 or cdc:CD196_2932

4. L-Fuculose-1-Phosphate Lactaldehyde-Lyase, EC 4.1.2.17
   L-Fuculose1-phosphate <=> Glycerone-phosphate + L-Lactaldehyde  (cytosol)
   Genes: cdf:CD630_00450 or cdf:CD630_22770

5. L-Rhamnulose-1-phosphate lactaldehyde-lyase, EC 4.1.2.19
   L-Rhamnulose 1-phosphate <=> Glycerone-phosphate + L-Lactaldehyde  (cytosol)
   Genes: ceu:A7L45_04855

6. Fructose-1-Phosphate Kinase, EC 2.7.1.56
   ATP + D-fructose-1-phosphate <=> ADP + H+ + D-fructose-1,6-bisphosphate  (cytosol)
   Genes: cdf:CD630_22700

7. Protein-N(pai)-phosphohistidine:sugar N(pai)-phosphotransferase, EC 2.7.1.69
   beta-D-Mannose + Protein N-pros-phosphohistidine <=> D-mannose-6-phosphate + Protein histidine  (cytosol)
   Genes: lcs:LCBD_0389 or cdf:CD630_32770 or tto:Thethe_01739 or cdf:CD630_04930 or cdc:CD196_0451 or abae:CL176_08740 or cdf:CD630_32780 or cdf:CD630_30690 or tep:TepRe1_1697 or cdf:CD630_02840 or lalw:BTM29_03550 or lca:LSEI_2776 or cdf:CD630_10740 or cdf:CD630_30700 or pdc:CDIF630_03351 or cdf:CD630_04910 or bcoa:BF29_3047 or lzh:D1B17_12095 or bcl:ABC4073 or cdf:CD630_30670

8. D-mannose-6-phosphate aldose-ketose-isomerase, EC 5.3.1.8
   D-mannose-6-phosphate <=> 6-O-phosphonato-beta-D-fructofuranose  (cytosol)
   Genes: pyn:PNA2_1456 or cdf:CD630_24910

9. ATP:D-fructose 6-phosphotransferase, EC 2.7.1.1, 2.7.1.4
   D-Fructose + ATP <=> ADP + 6-O-phosphonato-beta-D-fructofuranose + H+  (cytosol)
   Genes: cdf:CD630_18060

10. D-Mannitol-1-Phosphate:Nad+ 5-Oxidoreductase, EC 1.1.1.140
   NAD + D-mannitol-1-phosphate <=> NADH + H+ + 6-O-phosphonato-beta-D-fructofuranose  (cytosol)
   Genes: cdf:CD630_23310

11. Diphosphate:Beta-D-Fructose-6-Phosphate 1-Phosphotransferase, EC 2.7.1.90
   PPi + 6-O-phosphonato-beta-D-fructofuranose <=> Phosphate + H+ + 1,6-di-O-phosphonato-beta-D-fructofuranose  (cytosol)
   Genes: cdf:CD630_31100

12. D-Mannose 6-phosphate 1,6-phosphomutase, EC 5.4.2.8
   D-Mannose1-phosphate <=> D-mannose-6-phosphate  (cytosol)
   Genes: lmf:LMOf2365_1901

13. Protein-N(pai)-phosphohistidine:sugar N(pai)-phosphotransferase, EC 2.7.1.69
   Sorbitol + Protein N-pros-phosphohistidine <=> D-mannitol-1-phosphate + Protein histidine  (cytosol)
   Genes: cdf:CD630_07670 or cdf:CD630_24170 or cdf:CD630_24180 or pdc:CDIF630_00883 or cdf:CD630_24140 or cdf:CD630_07640 or pdc:CDIF630_00884

14. D-sorbitol-6-phosphate:NAD 2-oxidoreductase, EC 1.1.1.140
   NAD + D-mannitol-1-phosphate <=> NADH + H+ + D-fructose-6-phosphate  (cytosol)
   Genes: cdf:CD630_07680

15. Protein-N(pai)-phosphohistidine:sugar N(pai)-phosphotransferase, EC 2.7.1.69
   L-Sorbose + Protein N-pros-phosphohistidine <=> L-Sorbose 1P + Protein histidine  (cytosol)
   Genes: cdy:F3K33_23370

16. alpha-D-Glucose aldose-ketose-isomerase, EC 5.3.1.5
   ALPHA-D-GLUCOSE <=> D-Fructose  (cytosol)
   Genes: cdf:CD630_30640

17. D-Glucitol:NAD+ 2-oxidoreductase, EC 1.1.1.124, 1.1.1.138, 1.1.1.14
   Sorbitol + NAD <=> NADH + H+ + D-Fructose  (cytosol)
   Genes: cdf:CD630_23230 or cdf:CD630_22790 or cdf:CD630_23240 or cdf:CD630_04900

18. L-Rhamnose ketol-isomerase, EC 5.3.1.14
   alpha-L-Rhamnose <=> L-Rhamnulose  (cytosol)
   Genes: cbe:Cbei_0446

19. ATP:L-rhamnulose 1-phosphotransferase, EC 2.7.1.5
   ATP + L-Rhamnulose <=> L-Rhamnulose 1-phosphate + ADP + H+  (cytosol)
   Genes: csr:Cspa_c38180

20. D-Allose-6-Phosphate Aldose-Ketose-Isomerase, EC 5.3.1.-
   D-Allose 6-phosphate <=> Allulose 6-phosphate  (cytosol)
   Genes: cdf:CD630_23200 or cdf:CD630_34800 or hor:Hore_17930

21. Mannose-1-Phosphate Guanylyltransferase, EC 2.7.7.13
   D-Mannose1-phosphate + GTP => PPi + GDP-mannose  (cytosol)
   Genes: pyn:PNA2_1456 or ful:C4N20_04100 or cdf:CD630_27790

22. L-fucose:NAD+ 1-oxidoreductase, EC 1.1.1.122
   L-Fucose + NAD <=> L-Fucono-1,5-lactone + NADH + H+  (cytosol)
   Genes: rxy:Rxyl_3006

Subsystem: Fructose and mannose metabolism